Xenobiotic tolerance in an organism or community that the file does not name
Subsystem of draft (petemeng/metagenomics-best-practices), a genome-scale metabolic model of an organism or community that the file does not name. It holds 9 reactions and 3 genes.
The model file names no subsystems; reactions are grouped by the subsystem or pathway that their identifiers have in BiGG, VMH, KEGG or MetaCyc, so a group may be only a fragment of its pathway.

- H+ + 2 NADPH + 2 4 6 Trinitrotoluene → 4 Hydroxylamino 2 6 dinitrotoluene + H2O + 2 NADP+ in the cytosol. TNT nitroreductase 4 Hydroxylamino 2 6 dinitrotoluene, no gene assigned.
- 4 Hydroxylamino 2 6 dinitrotoluene + 2 4 6 trinitrotoluene Meisenheimer dihydride complex → N N bis 3 5 dinitrotolyl amine + H2O + Nitrite in the cytosol. 2 4 6 dinitrotoluene meisenheimer dihydrideTNT derived hydroxylamines condensation, spontaneous (no gene).
- N N bis 3 5 dinitrotolyl amine [cytosol] + H+ [periplasm] → N N bis 3 5 dinitrotolyl amine [extracellular space] + H+ [cytosol]. N N bis 3 5 dinitrotolyl  amine extrusion pump, encoded by TRUNC_100__k141_15426_6 and TRUNC_100__k141_15426_7 and TRUNC_100__k141_31794_10.
- H+ + 2 NADH + 2 4 6 Trinitrotoluene → 2 Hydroxylamino 4 6 dinitrotoluene + H2O + 2 NAD+ in the cytosol. TNT nitroreductase 2 Hydroxylamino 4 6 dinitrotoluene, no gene assigned.
- 2 Hydroxylamino 4 6 dinitrotoluene + 2 4 6 trinitrotoluene Meisenheimer dihydride complex → N 2 methyl 3 5 dinitrophenyl 4 methyl 3 5 dinitroaniline + H2O + Nitrite in the cytosol. 2 4 6 dinitrotoluene meisenheimer dihydrideTNT derived hydroxylamines condensation, spontaneous (no gene).
- N 2 methyl 3 5 dinitrophenyl 4 methyl 3 5 dinitroaniline [cytosol] + H+ [periplasm] → N 2 methyl 3 5 dinitrophenyl 4 methyl 3 5 dinitroaniline [extracellular space] + H+ [cytosol]. N  2 methyl 3 5 dinitrophenyl  4 methyl 3 5 dinitroaniline extrusion pump, encoded by TRUNC_100__k141_15426_6 and TRUNC_100__k141_15426_7 and TRUNC_100__k141_31794_10.
- H+ + NADPH + 2 2 4 6 Trinitrotoluene → NADP+ + 2 2 4 6 Trinitrotoluene Meisenheimer monohydride complex in the cytosol. TNT nitroreductase Meisenheimer monohydride complex forming, no gene assigned.
- H+ + NADPH + 2 2 4 6 Trinitrotoluene Meisenheimer monohydride complex → NADP+ + 2 2 4 6 trinitrotoluene Meisenheimer dihydride complex in the cytosol. TNT nitroreductase Meisenheimer dihydride complex forming, no gene assigned.
- H+ [periplasm] + 2 4 6 Trinitrotoluene [cytosol] → H+ [cytosol] + 2 4 6 Trinitrotoluene [extracellular space]. 2 4 6 trinitrotoluene extrusion pump, encoded by TRUNC_100__k141_15426_6 and TRUNC_100__k141_15426_7 and TRUNC_100__k141_31794_10.

Genes: TRUNC_100__k141_15426_6, TRUNC_100__k141_15426_7, TRUNC_100__k141_31794_10